Nucleotide Salvage Pathway in an organism or community that the file does not name
Subsystem of ModelinRefCondition_ahcys (SystemsBioinformatics/cbmpy), a genome-scale metabolic model of an organism or community that the file does not name. It holds 40 reactions.
The model file names no subsystems; reactions are grouped by the subsystem or pathway that their identifiers have in BiGG, VMH, KEGG or MetaCyc, so a group may be only a fragment of its pathway.

- ATP + H+ + Nicotinate D-ribonucleotide <-> Diphosphate + Deamino-NAD+ in the cytosol. nicotinate-nucleotide adenylyltransferase reversible (EC 2.7.7.1, 2.7.7.18), no gene assigned.
- H2O + AMP -> Phosphate + Adenosine in the cytosol. 5'-nucleotidase (AMP) (EC 3.1.3.5), no gene assigned.
- Phosphate + Adenosine <-> Adenine + alpha-D-Ribose 1-phosphate in the cytosol. purine-nucleoside phosphorylase (Adenosine) (EC 2.4.2.1), no gene assigned.
- Adenine + 5-Phospho-alpha-D-ribose 1-diphosphate -> Diphosphate + AMP in the cytosol. adenine phosphoribosyltransferase (EC 2.4.2.7, 2.4.2.8), no gene assigned.
- UDP + Reduced thioredoxin -> H2O + dUDP + Oxidized thioredoxin in the cytosol. ribonucleoside-diphosphate reductase (UDP) (EC 1.17.4.1), no gene assigned.
- ATP + dUDP <-> ADP + dUTP in the cytosol. nucleoside-diphosphate kinase (ATP_dUDP) (EC 2.7.4.6), no gene assigned.
- ATP + dUMP <-> ADP + dUDP in the cytosol. uridylate kinase (dUMP) (EC 2.7.4.13, 2.7.4.4, 2.7.4.9), no gene assigned.
- 5,10-Methylenetetrahydrofolate + dUMP -> 7,8-Dihydrofolate + dTMP in the cytosol. thymidylate synthase (EC 2.1.1.45), no gene assigned.
- ATP + dTMP <-> ADP + dTDP in the cytosol. dTMP kinase (EC 2.7.4.12, 2.7.4.13, 2.7.4.9), no gene assigned.
- ATP + dTDP <-> ADP + dTTP in the cytosol. nucleoside-diphosphate kinase (ATP_dTDP) (EC 2.7.4.6), no gene assigned.
- ATP + UDP <-> ADP + UTP in the cytosol. nucleoside-diphosphate kinase (ATP_UDP) (EC 2.7.4.6), no gene assigned.
- H2O + UTP -> H+ + Diphosphate + UMP in the cytosol. Nucleoside triphosphate pyrophosphorylase (utp) (EC 3.6.1.8, 3.6.1.9), no gene assigned.
- ATP + UMP <-> ADP + UDP in the cytosol. UMP kinase (EC 2.7.4.14, 2.7.4.22, 2.7.4.4), no gene assigned.
- ATP + GDP <-> ADP + GTP in the cytosol. nucleoside-diphosphate kinase (ATP_GDP) (EC 2.7.4.6), no gene assigned.
- H+ + GDP + Phosphoenolpyruvate -> GTP + Pyruvate in the cytosol. pyruvate kinase(3) (EC 2.7.1.40), no gene assigned.
- H+ + Phosphoenolpyruvate + UDP -> Pyruvate + UTP in the cytosol. pyruvate kinase(2) (EC 2.7.1.40), no gene assigned.
- GTP -> Diphosphate + 3',5'-Cyclic GMP in the cytosol. guanylate cyclase (EC 4.6.1.1, 4.6.1.2), no gene assigned.
- H2O + ADPribose -> 2 H+ + AMP + alpha-D-Ribose 5-phosphate in the cytosol. ADPribose diphosphatase (EC 3.6.1.13), no gene assigned.
- ATP + Thymidine -> ADP + H+ + dTMP in the cytosol. thymidine kinase (ATP_thymidine) (EC 2.7.1.145, 2.7.1.21), no gene assigned.
- ITP + H2O -> IMP + Diphosphate + H+ in the cytosol. Nucleoside triphosphate pyrophosphorylase (itp) (EC 3.6.1.-, 3.6.1.8, 3.6.1.9), no gene assigned.
- GDP + Reduced thioredoxin -> H2O + dGDP + Oxidized thioredoxin in the cytosol. ribonucleoside-diphosphate reductase (GDP) (EC 1.17.4.1), no gene assigned.
- ATP + dGDP <-> ADP + dGTP in the cytosol. nucleoside-diphosphate kinase (ATP_dGDP) (EC 2.7.4.6), no gene assigned.
- H2O + dGTP -> Inorganic triphosphate + Deoxyguanosine in the cytosol. Nucleoside triphosphate tripolyhydrolase (EC 3.1.5.1), no gene assigned.
- ADP + Reduced thioredoxin -> H2O + dADP + Oxidized thioredoxin in the cytosol. ribonucleoside-diphosphate reductase (ADP) (EC 1.17.4.1), no gene assigned.
- ATP + dADP <-> ADP + dATP in the cytosol. nucleoside-diphosphate kinase (ATP_dADP) (EC 2.7.4.6), no gene assigned.
- ATP + CMP <-> ADP + CDP in the cytosol. cytidylate kinase (CMP) (EC 2.7.4.14, 2.7.4.25), no gene assigned.
- ATP + CDP <-> ADP + CTP in the cytosol. nucleoside-diphosphate kinase (ATP_CDP) (EC 2.7.4.6), no gene assigned.
- H2O + CTP -> H+ + Diphosphate + CMP in the cytosol. Nucleoside triphosphate pyrophosphorylase (ctp) (EC 3.6.1.65, 3.6.1.8, 3.6.1.9), no gene assigned.
- H+ + CDP + Phosphoenolpyruvate -> Pyruvate + CTP in the cytosol. pyruvate kinase(4) (EC 2.7.1.40), no gene assigned.
- CDP + Reduced thioredoxin -> H2O + dCDP + Oxidized thioredoxin in the cytosol. ribonucleoside-diphosphate reductase (CDP) (EC 1.17.4.1), no gene assigned.
- ATP + dCDP <-> ADP + dCTP in the cytosol. nucleoside-diphosphate kinase (ATP_dCDP) (EC 2.7.4.6), no gene assigned.
- H+ + H2O + dCTP -> Ammonium + dUTP in the cytosol. dCTP deaminase (EC 3.5.4.13), no gene assigned.
- H2O + CMP -> Phosphate + Cytidine in the cytosol. 5'-nucleotidase (CMP) (EC 3.1.3.5, 3.1.3.91), no gene assigned.
- ATP + AMP <-> 2 ADP in the cytosol. adenylate kinase (EC 2.7.4.3), no gene assigned.
- H2O + GTP -> H+ + Diphosphate + GMP in the cytosol. Nucleoside triphosphate pyrophosphorylase (gtp) (EC 3.6.1.-, 3.6.1.8, 3.6.1.9), no gene assigned.
- ATP + GMP <-> ADP + GDP in the cytosol. guanylate kinase (GMP_ATP) (EC 2.7.4.8), no gene assigned.
- ATP -> Diphosphate + 3',5'-Cyclic AMP, Adenosine 3[-,5[-cyclic monophosphate, Cyclic adenylic acid in the cytosol. adenylate cyclase (EC 4.6.1.1), no gene assigned.
- H2O + AMP -> alpha-D-Ribose 5-phosphate + Adenine in the cytosol. AMP nucleosidase (EC 3.2.2.4), no gene assigned.
- H+ + H2O + Cytosine -> Ammonium + Uracil in the cytosol. Cytosine deaminase (EC 3.5.4.1), no gene assigned.
- 5-Phospho-alpha-D-ribose 1-diphosphate + Uracil -> Diphosphate + UMP in the cytosol. uracil phosphoribosyltransferase (EC 2.4.2.9), no gene assigned.